Pathway: Novobiocin biosynthesis - Shewanella sp. MR-7
KEGG pathway shm00401
Organism: Shewanella sp. MR-7 (Prokaryotes > Bacteria > other Gammaproteobacteria > Shewanella)
Genes are placed on KEGG's reference pathway by orthology. The organism may not use every step.
Only part of this genome's gene assignments is listed here.
Class: Metabolism > Biosynthesis of other secondary metabolites

[Reactions]
* L-Tyrosine <=> 3-(4-Hydroxyphenyl)pyruvate. L-Tyrosine + 2-Oxoglutarate <=> 3-(4-Hydroxyphenyl)pyruvate + L-Glutamate (R00734, EC 2.6.1.1, 2.6.1.57, 2.6.1.9). Catalysed by aspartate aminotransferase: Shewmr7_2057; histidinol-phosphate aminotransferase: Shewmr7_2179; aromatic-amino-acid transaminase: Shewmr7_1955.
* Prephenate => 3-(4-Hydroxyphenyl)pyruvate. Prephenate + NAD+ <=> 3-(4-Hydroxyphenyl)pyruvate + CO2 + NADH + H+ (R01728, EC 1.3.1.12). Catalysed by chorismate mutase / prephenate dehydrogenase: Shewmr7_2915.
